One subsystem of Lactobacillus brevis strain BSO 310 (Tjmoutinho/Lactobacillus), a genome-scale metabolic model of Levilactobacillus brevis: 4 reactions and 6 genes.
The model file names no subsystems; reactions are grouped by the subsystem or pathway that their identifiers have in BiGG, VMH, KEGG or MetaCyc, so a group may be only a fragment of its pathway.

1. dTDPglucose 4,6-hydro-lyase, EC 4.2.1.46
   dTDPglucose -> H2O + dTDP-4-oxo-6-deoxy-D-glucose  (cytosol)
   Genes: 1580__SBML_DOTZSBML_DOT__peg_._586

2. 1D-myo-Inositol 3-phosphate phosphohydrolase, EC 3.1.3.25
   H2O + Inositol 3-phosphate -> Phosphate + L-Inositol  (cytosol)
   Genes: 1580__SBML_DOTZSBML_DOT__peg_._1635

3. ATP:streptomycin 6-phosphotransferase, EC 2.7.1.72
   ATP + Streptomycin <-> ADP + Streptomycin 6-phosphate  (cytosol)
   Genes: 1580__SBML_DOTZSBML_DOT__peg_._1086 or 1580__SBML_DOTZSBML_DOT__peg_._2092 or 1580__SBML_DOTZSBML_DOT__peg_._2536

4. ATP:D-glucose 6-phosphotransferase, EC 2.7.1.1, 2.7.1.2
   ATP + D-Glucose <-> ADP + H+ + D-glucose-6-phosphate  (cytosol)
   Genes: 1580__SBML_DOTZSBML_DOT__peg_._1439

Subsystem: Streptomycin biosynthesis